One subsystem of Path2Models BMID000000141379, a genome-scale metabolic model of Vibrio vulnificus (strain CMCP6): 1 reaction and 4 genes.
The model assigns no subsystems; reactions are grouped by the KEGG pathway of their KEGG reaction, so a group may be only a fragment of its pathway. Arrows are two-way because the pipeline did not curate directions.

- H(+) + malonyl-CoA(5-) + ADP + phosphate <=> acetyl-CoA(4-) + ATP + bicarbonate in the intracellular. Acetyl-CoA:carbon-dioxide ligase (ADP-forming) (EC 6.4.1.2), encoded by VV1_1234 or VV1_1235 or VV1_1876 or VV1_1993.

Genes: VV1_1234, VV1_1235, VV1_1876, VV1_1993

Subsystem: Tetracycline biosynthesis